# 2-Oxocarboxylic acid metabolism - Devosia rhizoryzae
KEGG pathway drh01210
Organism: Devosia rhizoryzae (Prokaryotes > Bacteria > Alphaproteobacteria > Devosia)
Projected from a reference pathway through KEGG orthologs, so not all of it need apply to this organism.
Class: Pathway map

2-Oxocarboxylic acids, also called 2-oxo acids and alpha-keto acids, are the most elementary set of metabolites that includes pyruvate (2-oxopropanoate), 2-oxobutanoate, oxaloacetate (2-oxosuccinate) and 2-oxoglutarate. This diagram illustrates the architecture of chain extension and modification reaction modules for 2-oxocarboxylic acids. The chain extension module RM001 is a tricarboxylic pathway where acetyl-CoA derived carbon is used to extend the chain length by one. The chain modification modules RM002 (including RM032) and RM033, together with a reductive amination step (RC00006 or RC00036), generate basic and branched-chain amino acids, respectively. The modification module RM030 is used in the biosynthesis of glucosinolates, a class of plant secondary metabolites, for conversion to oxime followed by addition of thio-glucose moiety. Furthermore, the chain extension from 2-oxoadipate to 2-oxosuberate is followed by coenzyme B biosynthesis in methonogenic archaea.

Valine/isoleucine biosynthesis, pyruvate => valine / 2-oxobutanoate => isoleucine (module M00019, complete in this genome):
1. Pyruvate => (S)-2-Acetolactate. (S)-2-Acetolactate + CO2 <=> 2 Pyruvate (R00226, EC 2.2.1.6). Catalysed by acetolactate synthase I/II/III large subunit: JI748_04170; acetolactate synthase I/III small subunit: ilvN (JI748_04175).
2. (S)-2-Acetolactate <=> 3-Hydroxy-3-methyl-2-oxobutanoic acid (R05071, EC 1.1.1.86). Catalysed by ketol-acid reductoisomerase: ilvC (JI748_04230).
3. 3-Hydroxy-3-methyl-2-oxobutanoic acid => (R)-2,3-Dihydroxy-3-methylbutanoate. (R)-2,3-Dihydroxy-3-methylbutanoate + NADP+ <=> 3-Hydroxy-3-methyl-2-oxobutanoic acid + NADPH + H+ (R04440, EC 1.1.1.86). Catalysed by ketol-acid reductoisomerase: ilvC.
  Alternative to steps 2-3: (S)-2-Acetolactate => (R)-2,3-Dihydroxy-3-methylbutanoate. (R)-2,3-Dihydroxy-3-methylbutanoate + NADP+ <=> (S)-2-Acetolactate + NADPH + H+ (R04439, EC 1.1.1.86). Catalysed by ketol-acid reductoisomerase: ilvC.
4. (R)-2,3-Dihydroxy-3-methylbutanoate => 3-Methyl-2-oxobutanoic acid. (R)-2,3-Dihydroxy-3-methylbutanoate <=> 3-Methyl-2-oxobutanoic acid + H2O (R04441, EC 4.2.1.9). Catalysed by dihydroxy-acid dehydratase: ilvD (JI748_17215).
5. 3-Methyl-2-oxobutanoic acid <=> L-Valine. L-Valine + 2-Oxoglutarate <=> 3-Methyl-2-oxobutanoic acid + L-Glutamate (R01214, EC 2.6.1.42). Catalysed by branched-chain amino acid aminotransferase: JI748_02420.
6. New starting compound: 2-Oxobutanoate => (S)-2-Aceto-2-hydroxybutanoate. Pyruvate + 2-Oxobutanoate <=> (S)-2-Aceto-2-hydroxybutanoate + CO2 (R08648, EC 2.2.1.6). Catalysed by acetolactate synthase I/II/III large subunit: JI748_04170; acetolactate synthase I/III small subunit: ilvN.
7. (S)-2-Aceto-2-hydroxybutanoate <=> (R)-3-Hydroxy-3-methyl-2-oxopentanoate (R05069, EC 1.1.1.86). Catalysed by ketol-acid reductoisomerase: ilvC.
8. (R)-3-Hydroxy-3-methyl-2-oxopentanoate => (R)-2,3-Dihydroxy-3-methylpentanoate. (R)-2,3-Dihydroxy-3-methylpentanoate + NADP+ <=> (R)-3-Hydroxy-3-methyl-2-oxopentanoate + NADPH + H+ (R05068, EC 1.1.1.86). Catalysed by ketol-acid reductoisomerase: ilvC.
9. (R)-2,3-Dihydroxy-3-methylpentanoate => (S)-3-Methyl-2-oxopentanoic acid. (R)-2,3-Dihydroxy-3-methylpentanoate <=> (S)-3-Methyl-2-oxopentanoic acid + H2O (R05070, EC 4.2.1.9). Catalysed by dihydroxy-acid dehydratase: ilvD.
10. (S)-3-Methyl-2-oxopentanoic acid <=> L-Isoleucine. L-Isoleucine + 2-Oxoglutarate <=> (S)-3-Methyl-2-oxopentanoic acid + L-Glutamate (R02199, EC 2.6.1.42). Catalysed by branched-chain amino acid aminotransferase: JI748_02420.

Citrate cycle, first carbon oxidation, oxaloacetate => 2-oxoglutarate (module M00010, complete in this genome):
1. Oxaloacetate + Acetyl-CoA => Citrate. Citrate + CoA <=> Acetyl-CoA + H2O + Oxaloacetate (R00351, EC 2.3.3.1, 2.3.3.5). Catalysed by citrate synthase: gltA (JI748_05835); 2-methylcitrate synthase: prpC (JI748_16515).
2. Citrate => Isocitrate. Citrate <=> cis-Aconitate + H2O (R01325, EC 4.2.1.3). Catalysed by aconitate hydratase A / 2-methylisocitrate dehydratase: acnA (JI748_15620). Then: Isocitrate <=> cis-Aconitate + H2O (R01900, EC 4.2.1.3). Catalysed by aconitate hydratase A / 2-methylisocitrate dehydratase: acnA. Alternatively: Citrate <=> Isocitrate (R01324, EC 4.2.1.3). Catalysed by aconitate hydratase A / 2-methylisocitrate dehydratase: acnA.
3. Isocitrate => 2-Oxoglutarate. Isocitrate + NADP+ <=> Oxalosuccinate + NADPH + H+ (R01899, EC 1.1.1.42). Catalysed by isocitrate dehydrogenase: JI748_04630. Then: Oxalosuccinate <=> 2-Oxoglutarate + CO2 (R00268, EC 1.1.1.42). Catalysed by isocitrate dehydrogenase: JI748_04630. Alternatively: Isocitrate + NADP+ <=> 2-Oxoglutarate + CO2 + NADPH + H+ (R00267, EC 1.1.1.42). Catalysed by isocitrate dehydrogenase: JI748_04630.

Ornithine biosynthesis, glutamate => ornithine (module M00028, complete in this genome):
1. L-Glutamate => N-Acetyl-L-glutamate. Acetyl-CoA + L-Glutamate <=> CoA + N-Acetyl-L-glutamate (R00259, EC 2.3.1.1). Catalysed by glutamate N-acetyltransferase / amino-acid N-acetyltransferase: argJ (JI748_17040).
2. N-Acetyl-L-glutamate => N-Acetyl-L-glutamate 5-phosphate. ATP + N-Acetyl-L-glutamate <=> ADP + N-Acetyl-L-glutamate 5-phosphate (R02649, EC 2.7.2.8). Catalysed by acetylglutamate kinase: argB (JI748_01295).
3. N-Acetyl-L-glutamate 5-phosphate => N-Acetyl-L-glutamate 5-semialdehyde. N-Acetyl-L-glutamate 5-semialdehyde + Orthophosphate + NADP+ <=> N-Acetyl-L-glutamate 5-phosphate + NADPH + H+ (R03443, EC 1.2.1.38). Catalysed by N-acetyl-gamma-glutamyl-phosphate reductase: argC (JI748_15905).
4. N-Acetyl-L-glutamate 5-semialdehyde => N-Acetylornithine. N-Acetylornithine + 2-Oxoglutarate <=> N-Acetyl-L-glutamate 5-semialdehyde + L-Glutamate (R02283, EC 2.6.1.11). Catalysed by acetylornithine/N-succinyldiaminopimelate aminotransferase: JI748_13025.
5. N-Acetylornithine => L-Ornithine. N-Acetylornithine + L-Glutamate <=> L-Ornithine + N-Acetyl-L-glutamate (R02282, EC 2.3.1.35). Catalysed by glutamate N-acetyltransferase / amino-acid N-acetyltransferase: argJ.

Leucine biosynthesis, 2-oxoisovalerate => 2-oxoisocaproate (module M00432, complete in this genome):
1. 3-Methyl-2-oxobutanoic acid + Acetyl-CoA => alpha-Isopropylmalate. alpha-Isopropylmalate + CoA <=> Acetyl-CoA + 3-Methyl-2-oxobutanoic acid + H2O (R01213, EC 2.3.3.13). Catalysed by 2-isopropylmalate synthase: JI748_04260, JI748_08715.
2. alpha-Isopropylmalate => (2R,3S)-3-Isopropylmalate. alpha-Isopropylmalate <=> 2-Isopropylmaleate + H2O (R03968, EC 4.2.1.33). Catalysed by 3-isopropylmalate/(R)-2-methylmalate dehydratase large subunit: leuC (JI748_15555); 3-isopropylmalate/(R)-2-methylmalate dehydratase small subunit: leuD (JI748_15900). Then: (2R,3S)-3-Isopropylmalate <=> 2-Isopropylmaleate + H2O (R04001, EC 4.2.1.33). Catalysed by 3-isopropylmalate/(R)-2-methylmalate dehydratase large subunit: leuC; 3-isopropylmalate/(R)-2-methylmalate dehydratase small subunit: leuD.
3. (2R,3S)-3-Isopropylmalate => 4-Methyl-2-oxopentanoate. (2R,3S)-3-Isopropylmalate + NAD+ <=> (2S)-2-Isopropyl-3-oxosuccinate + NADH + H+ (R04426, EC 1.1.1.85). Catalysed by 3-isopropylmalate dehydrogenase: leuB (JI748_15890). Then: 4-Methyl-2-oxopentanoate + CO2 <=> (2S)-2-Isopropyl-3-oxosuccinate (R01652). Non-enzymatic.

Isoleucine biosynthesis, pyruvate => 2-oxobutanoate (module M00535, partly present):
1. Pyruvate => (R)-2-Methylmalate. Reaction R07399. No gene is listed for this step.
2. (R)-2-Methylmalate => 2-Methylmaleate. (R)-2-Methylmalate <=> 2-Methylmaleate + H2O (R03896, EC 4.2.1.35). Catalysed by 3-isopropylmalate/(R)-2-methylmalate dehydratase large subunit: leuC; 3-isopropylmalate/(R)-2-methylmalate dehydratase small subunit: leuD.
3. 2-Methylmaleate => D-erythro-3-Methylmalate. 2-Methylmaleate + H2O <=> D-erythro-3-Methylmalate (R03898, EC 4.2.1.35). Catalysed by 3-isopropylmalate/(R)-2-methylmalate dehydratase large subunit: leuC; 3-isopropylmalate/(R)-2-methylmalate dehydratase small subunit: leuD.
4. D-erythro-3-Methylmalate => 2-Oxobutanoate. 2-Oxobutanoate + CO2 + NADH + H+ <=> D-erythro-3-Methylmalate + NAD+ (R00994, EC 1.1.1.85). Catalysed by 3-isopropylmalate dehydrogenase: leuB.

Further reactions:
  L-Aspartate => 4-Phospho-L-aspartate. ATP + L-Aspartate <=> ADP + 4-Phospho-L-aspartate (R00480, EC 2.7.2.4). Catalysed by aspartate kinase: JI748_17250.
  4-Phospho-L-aspartate => L-Aspartate 4-semialdehyde. L-Aspartate 4-semialdehyde + Orthophosphate + NADP+ <=> 4-Phospho-L-aspartate + NADPH + H+ (R02291, EC 1.2.1.11). Catalysed by aspartate-semialdehyde dehydrogenase: JI748_16040.
  Links 2-Oxoglutarate + L-Phenylalanine and L-Glutamate + Phenylpyruvate. L-Phenylalanine + 2-Oxoglutarate <=> Phenylpyruvate + L-Glutamate (R00694, EC 2.6.1.1). Catalysed by aspartate aminotransferase: JI748_02575, JI748_07180; aspartate aminotransferase: JI748_10715.
  Links 2-Oxoglutarate + L-Tyrosine and L-Glutamate + 3-(4-Hydroxyphenyl)pyruvate. L-Tyrosine + 2-Oxoglutarate <=> 3-(4-Hydroxyphenyl)pyruvate + L-Glutamate (R00734, EC 2.6.1.1). Catalysed by aspartate aminotransferase: JI748_02575, JI748_07180; aspartate aminotransferase: JI748_10715.
  2-Oxoglutarate => Succinyl-CoA. 2-Oxoglutarate + CoA + NAD+ <=> Succinyl-CoA + CO2 + NADH + H+ (R08549, EC 1.2.1.105). Catalysed by 2-oxoglutarate dehydrogenase E1 component: JI748_01775; dihydrolipoyl dehydrogenase: JI748_01800, lpdA (JI748_06355); 2-oxoglutarate dehydrogenase E2 component (dihydrolipoamide succinyltransferase): odhB (JI748_01780).
  2-Oxoadipate => Glutaryl-CoA. 2-Oxoadipate + CoA + NAD+ <=> Glutaryl-CoA + CO2 + NADH + H+ (R01933, EC 1.2.1.-). Catalysed by dihydrolipoyl dehydrogenase: JI748_01800, lpdA; 2-oxoglutarate dehydrogenase E2 component (dihydrolipoamide succinyltransferase): odhB.
  Pyruvate => Acetyl-CoA. Pyruvate + CoA + NAD+ <=> Acetyl-CoA + CO2 + NADH + H+ (R00209, EC 1.2.1.104). Catalysed by pyruvate dehydrogenase E1 component subunit alpha: pdhA (JI748_06385); pyruvate dehydrogenase E1 component subunit beta: JI748_06375; dihydrolipoyl dehydrogenase: JI748_01800, lpdA; pyruvate dehydrogenase E2 component (dihydrolipoyllysine-residue acetyltransferase): JI748_06370.
  3-Methyl-2-oxobutanoic acid => 2-Methylpropanoyl-CoA. 3-Methyl-2-oxobutanoic acid + CoA + NAD+ <=> 2-Methylpropanoyl-CoA + CO2 + NADH + H+ (R01210, EC 1.2.1.25). Catalysed by dihydrolipoyl dehydrogenase: JI748_01800, lpdA.
  2-Oxobutanoate <=> (S)-2-Aminobutanoate. (S)-2-Aminobutanoate + 2-Oxoglutarate <=> 2-Oxobutanoate + L-Glutamate (R10991, EC 2.6.1.42). Catalysed by branched-chain amino acid aminotransferase: JI748_02420.
  (S)-3-Methyl-2-oxopentanoic acid => (S)-2-Methylbutanoyl-CoA. (S)-3-Methyl-2-oxopentanoic acid + CoA + NAD+ <=> (S)-2-Methylbutanoyl-CoA + CO2 + NADH + H+ (R03171, EC 1.2.1.25). Catalysed by dihydrolipoyl dehydrogenase: JI748_01800, lpdA.
  Oxaloacetate <=> L-Aspartate. L-Aspartate + 2-Oxoglutarate <=> Oxaloacetate + L-Glutamate (R00355, EC 2.6.1.1). Catalysed by aspartate aminotransferase: JI748_02575, JI748_07180; aspartate aminotransferase: JI748_10715.
  alpha-Isopropylmalate => (2R,3S)-3-Isopropylmalate. (2R,3S)-3-Isopropylmalate <=> alpha-Isopropylmalate (R10170, EC 4.2.1.33). Catalysed by 3-isopropylmalate/(R)-2-methylmalate dehydratase large subunit: leuC; 3-isopropylmalate/(R)-2-methylmalate dehydratase small subunit: leuD.
  (2R,3S)-3-Isopropylmalate => 4-Methyl-2-oxopentanoate. (2R,3S)-3-Isopropylmalate + NAD+ <=> 4-Methyl-2-oxopentanoate + CO2 + NADH + H+ (R10052, EC 1.1.1.85). Catalysed by 3-isopropylmalate dehydrogenase: leuB.
  4-Methyl-2-oxopentanoate <=> L-Leucine. L-Leucine + 2-Oxoglutarate <=> 4-Methyl-2-oxopentanoate + L-Glutamate (R01090, EC 2.6.1.42). Catalysed by branched-chain amino acid aminotransferase: JI748_02420.
  4-Methyl-2-oxopentanoate => 3-Methylbutanoyl-CoA. 4-Methyl-2-oxopentanoate + CoA + NAD+ <=> 3-Methylbutanoyl-CoA + CO2 + NADH + H+ (R01651, EC 1.2.1.25). Catalysed by dihydrolipoyl dehydrogenase: JI748_01800, lpdA.
  L-Alanine <=> Pyruvate. L-Alanine + Glyoxylate <=> Pyruvate + Glycine (R00369, EC 2.6.1.44). Catalysed by alanine-glyoxylate transaminase / serine-glyoxylate transaminase / serine-pyruvate transaminase: JI748_11695.
  2-(2'-Methylthio)ethylmalic acid <=> 3-(2'-Methylthio)ethylmalic acid (R08620, EC 4.2.1.170). Catalysed by 3-isopropylmalate/(R)-2-methylmalate dehydratase large subunit: leuC.
  Links 2-Oxo-5-methylthiopentanoic acid and Homomethionine. 2-Oxo-5-methylthiopentanoic acid + L-Amino acid <=> Homomethionine + 2-Oxo acid (R08622, EC 2.6.1.-). Catalysed by branched-chain amino acid aminotransferase: JI748_02420.
  2-(3'-Methylthio)propylmalic acid <=> 3-(3'-Methylthio)propylmalic acid (R08624, EC 4.2.1.170). Catalysed by 3-isopropylmalate/(R)-2-methylmalate dehydratase large subunit: leuC.
  Links 2-Oxo-6-methylthiohexanoic acid and Dihomomethionine. 2-Oxo-6-methylthiohexanoic acid + L-Amino acid <=> Dihomomethionine + 2-Oxo acid (R08626, EC 2.6.1.-). Catalysed by branched-chain amino acid aminotransferase: JI748_02420.
  2-(4'-Methylthio)butylmalic acid <=> 3-(4'-Methylthio)butylmalic acid (R08628, EC 4.2.1.170). Catalysed by 3-isopropylmalate/(R)-2-methylmalate dehydratase large subunit: leuC.
  2-(5'-Methylthio)pentylmalic acid <=> 3-(5'-Methylthio)pentylmalic acid (R08634, EC 4.2.1.170). Catalysed by 3-isopropylmalate/(R)-2-methylmalate dehydratase large subunit: leuC.
  2-(6'-Methylthio)hexylmalic acid <=> 3-(6'-Methylthio)hexylmalic acid (R08641, EC 4.2.1.170). Catalysed by 3-isopropylmalate/(R)-2-methylmalate dehydratase large subunit: leuC.
  2-(7'-Methylthio)heptylmalic acid <=> 3-(7'-Methylthio)heptylmalic acid (R08645, EC 4.2.1.170). Catalysed by 3-isopropylmalate/(R)-2-methylmalate dehydratase large subunit: leuC.

Modules complete in this genome:
  Valine/isoleucine biosynthesis, pyruvate => valine / 2-oxobutanoate => isoleucine (M00019)
  Ornithine biosynthesis, glutamate => ornithine (M00028)
  Citrate cycle, first carbon oxidation, oxaloacetate => 2-oxoglutarate (M00010)
  Citrate cycle, second carbon oxidation, 2-oxoglutarate => oxaloacetate (M00011)
  Leucine biosynthesis, 2-oxoisovalerate => 2-oxoisocaproate (M00432)
  Pyruvate oxidation, pyruvate => acetyl-CoA (M00307)
